SRR9205603.asm1 (Gibbons-Lab/2021_microbiome_course_data): Inorganic Ion Transport and Metabolism
Organism: an organism or community that the file does not name
59 reactions and 55 genes.
The model file names no subsystems; reactions are grouped by the subsystem or pathway that their identifiers have in BiGG, VMH, KEGG or MetaCyc, so a group may be only a fragment of its pathway.

1. Calcium / sodium antiporter (1:1)
   Calcium [cytosol] + Sodium [periplasm] <-> Calcium [periplasm] + Sodium [cytosol]
   Genes: k141_156_96

2. Cyanide sulfurtransferase (periplasmic), EC 2.8.1.1
   Hydrogen cyanide + Thiosulfate -> H+ + Sulfite + Thiocyanate  (periplasm)
   Genes: k141_32_7

3. 23dhbsz3  Fe III import
   2-3-dihydroxybenzoylserine trimer-Fe-III [extracellular space] + H+ [periplasm] -> 2-3-dihydroxybenzoylserine trimer-Fe-III [periplasm] + H+ [cytosol]
   Genes: k141_22_57

4. 23dhbsz3 Fe III transport via ABC system periplasm
   ATP [cytosol] + 2-3-dihydroxybenzoylserine trimer-Fe-III [periplasm] + H2O [cytosol] -> ADP [cytosol] + 2-3-dihydroxybenzoylserine trimer-Fe-III [cytosol] + H+ [cytosol] + Phosphate [cytosol]
   Genes: k141_146_48 and k141_78_138

5. Fe3dhbzs3 Fe III reduction and offloading
   FADH2 + 2 2-3-dihydroxybenzoylserine trimer-Fe-III -> 2 2-3-dihydroxybenzoylserine trimer + FAD + 2 Fe2+ + 4 H+  (cytosol)

6. 23DHBS polymer hydrolase
   2-3-dihydroxybenzoylserine trimer + H2O -> 2-3-dihydroxybenzoylserine dimer + 2,3-dihydroxybenzoylserine + H+  (cytosol)

7. 23DHBS polymer hydrolase
   2-3-dihydroxybenzoylserine dimer + H2O -> 2 2,3-dihydroxybenzoylserine + H+  (cytosol)

8. Iron (II) transport via ABC system (periplasm)
   ATP [cytosol] + Fe2+ [periplasm] + H2O [cytosol] -> ADP [cytosol] + Fe2+ [cytosol] + H+ [cytosol] + Phosphate [cytosol]
   Genes: k141_78_20 or (k141_23_8 and k141_86_57)

9. Iron (II) transport in via proton symport (periplasm)
   Fe2+ [periplasm] + H+ [periplasm] -> Fe2+ [cytosol] + H+ [cytosol]
   Genes: k141_162_7

10. Iron (+2) transport in via permease (no H+)
   Fe2+ [periplasm] -> Fe2+ [cytosol]
   Genes: k141_125_8

11. Iron transport from ferric-dicitrate via ABC system (periplasm)
   ATP [cytosol] + Fe(III)dicitrate [periplasm] + H2O [cytosol] -> ADP [cytosol] + 2 Citrate [cytosol] + Iron (Fe3+) [cytosol] + H+ [cytosol] + Phosphate [cytosol]
   Genes: k141_78_139 or (k141_146_48 and k141_78_138) or (k141_78_138 and k141_78_89)

12. Fe-enterobactin transport via ABC system (periplasm), EC 3.6.3.34
   ATP [cytosol] + Fe-enterobactin [periplasm] + H2O [cytosol] -> ADP [cytosol] + Fe-enterobactin [cytosol] + H+ [cytosol] + Phosphate [cytosol]
   Genes: k141_146_48 and k141_78_138

13. Fe-enterobactin reduction (Fe(III)-unloading)
   FADH2 + 2 Fe-enterobactin -> 2 Enterochelin + FAD + 2 Fe2+ + 2 H+  (cytosol)

14. Enterochelin transport (secretion periplasm)
   Enterochelin [periplasm] + H+ [periplasm] -> Enterochelin [extracellular space] + H+ [cytosol]

15. Ferroxidase, EC 1.16.3.1
   4 Fe2+ + 4 H+ + O2 -> 4 Iron (Fe3+) + 2 H2O  (periplasm)

16. Iron (III) transport via ABC system (periplasm to cytoplasm), EC 3.6.3.30
   ATP [cytosol] + Iron (Fe3+) [periplasm] + H2O [cytosol] -> ADP [cytosol] + Iron (Fe3+) [cytosol] + H+ [cytosol] + Phosphate [cytosol]
   Genes: k141_46_7 or k141_82_23 or (k141_126_6 and k141_82_23)

17. Hydrogen sulfide oxidation
   Hydrogen sulfide + 2 O2 -> 2 H+ + Sulfate  (cytosol)
   Genes: none (spontaneous)

18. Mercury (Hg+2) ABC transporter (periplasm)
   ATP [cytosol] + H2O [cytosol] + Mercury charged 2 [cytosol] -> ADP [cytosol] + H+ [cytosol] + Mercury charged 2 [periplasm] + Phosphate [cytosol]
   Genes: k141_32_32

19. Magnesium (+2) transport in via diffusion
   Magnesium [periplasm] -> Magnesium [cytosol]
   Genes: k141_66_38 or k141_95_30

20. Magnesium (Mg+2) ABC transporter (ubtake, periplasm), EC 3.6.3.2
   ATP [cytosol] + H2O [cytosol] + Magnesium [periplasm] -> ADP [cytosol] + H+ [cytosol] + Magnesium [cytosol] + Phosphate [cytosol]
   Genes: k141_141_282 or k141_32_48 or (k141_21_70 and k141_66_38)

21. Manganese transport in via permease (no H+)
   Manganese [periplasm] -> Manganese [cytosol]
   Genes: k141_125_8

22. Manganese Mn2 transport via ABC system periplasm, EC 3.6.3.35
   ATP [cytosol] + H2O [cytosol] + Manganese [periplasm] -> ADP [cytosol] + H+ [cytosol] + Manganese [cytosol] + Phosphate [cytosol]
   Genes: k141_145_63 or k141_20_12 or k141_23_8 or (k141_23_8 and k141_86_57)

23. Sodium transport out via proton antiport (cytoplasm to periplasm)
   H+ [periplasm] + Sodium [cytosol] -> H+ [cytosol] + Sodium [periplasm]
   Genes: k141_106_20 or k141_111_21 or k141_155_55 or k141_88_25

24. Ammonia reversible transport (periplasm)
   Ammonium [periplasm] <-> Ammonium [cytosol]
   Genes: k141_39_61 (can also be spontaneous)

25. Nitrite transport in via proton symport, reversible (periplasm)
   H+ [periplasm] + Nitrite [periplasm] -> H+ [cytosol] + Nitrite [cytosol]
   Genes: k141_135_21

26. O2 transport via diffusion (periplasm)
   O2 [periplasm] <-> O2 [cytosol]
   Genes: none (spontaneous)

27. Phosphate reversible transport via symport (periplasm)
   H+ [periplasm] + Phosphate [periplasm] -> H+ [cytosol] + Phosphate [cytosol]
   Genes: k141_106_21

28. Phosphate export via facillated diffusion (periplasm)
   Phosphate [cytosol] -> Phosphate [periplasm]
   Genes: k141_32_43

29. Phosphate transport via ABC system (uptake, periplasm), EC 3.6.3.27
   ATP [cytosol] + H2O [cytosol] + Phosphate [periplasm] -> ADP [cytosol] + H+ [cytosol] + 2 Phosphate [cytosol]
   Genes: k141_84_23 and k141_84_24 and k141_84_25

30. Salmochelin S4 Fe III transport via ABC system periplasm
   ATP [cytosol] + H2O [cytosol] + Salmochelin-S4-Fe-III [periplasm] -> ADP [cytosol] + H+ [cytosol] + Phosphate [cytosol] + Salmochelin-S4-Fe-III [cytosol]
   Genes: k141_146_48 and k141_78_138

31. Salmochelin S4 Fe III reduction Fe III unloading
   FADH2 + 2 Salmochelin-S4-Fe-III -> FAD + 2 Fe2+ + 4 H+ + 2 Salmochelin-S4  (cytosol)

32. Salmochelin S4 transport secretion periplasm
   H+ [periplasm] + Salmochelin-S4 [periplasm] -> H+ [cytosol] + Salmochelin-S4 [extracellular space]

33. Selenite transport via diffusion, cytosol
   Selenite [extracellular space] <-> Selenite [cytosol]

34. Selenatenate transport via ABC system (periplasm)
   ATP [cytosol] + H2O [cytosol] + Selenate [periplasm] -> ADP [cytosol] + H+ [cytosol] + Phosphate [cytosol] + Selenate [cytosol]
   Genes: k141_126_6 or k141_78_89

35. SELt
   Selenate [extracellular space] <-> Selenate [cytosol]

36. Selenate transport via proton symport (periplasm)
   2 H+ [periplasm] + Selenate [periplasm] -> 2 H+ [cytosol] + Selenate [cytosol]
   Genes: k141_126_6

37. Selenite ABC transporter (periplasm)
   ATP [cytosol] + H2O [cytosol] + Selenite [periplasm] -> ADP [cytosol] + H+ [cytosol] + Phosphate [cytosol] + Selenite [cytosol]
   Genes: k141_126_6

38. Selenite transport via proton symport (periplasm)
   H+ [periplasm] + Selenite [periplasm] -> H+ [cytosol] + Selenite [cytosol]
   Genes: k141_126_6

39. Sulfate transport in via proton symport (periplasm to cytoplasm)
   H+ [periplasm] + Sulfate [periplasm] -> H+ [cytosol] + Sulfate [cytosol]
   Genes: k141_107_12

40. Sulfate transport via ABC system (periplasm), EC 3.6.3.25
   ATP [cytosol] + H2O [cytosol] + Sulfate [periplasm] -> ADP [cytosol] + H+ [cytosol] + Phosphate [cytosol] + Sulfate [cytosol]
   Genes: k141_126_6 or k141_2_27 or k141_54_43 or k141_78_89 or k141_84_24 or (k141_54_43 and k141_84_24)

41. Thiosulfate transport via ABC system (periplasm), EC 3.6.3.25
   ATP [cytosol] + H2O [cytosol] + Thiosulfate [periplasm] -> ADP [cytosol] + H+ [cytosol] + Phosphate [cytosol] + Thiosulfate [cytosol]
   Genes: k141_126_6 or k141_2_27 or k141_78_89

42. Cadmium (Cd+2) ABC transporter (periplasm), EC 3.6.3.3, 3.6.3.46
   ATP [cytosol] + Cadmium [cytosol] + H2O [cytosol] -> ADP [cytosol] + Cadmium [periplasm] + H+ [cytosol] + Phosphate [cytosol]
   Genes: k141_32_32

43. Cadmium (+2) transport in via permease (no H+)
   Cadmium [periplasm] -> Cadmium [cytosol]
   Genes: k141_125_8

44. Chloride transport out via proton antiport (2:1) (periplasm)
   2 Chloride [cytosol] + H+ [periplasm] -> 2 Chloride [periplasm] + H+ [cytosol]
   Genes: k141_106_34 or k141_120_42

45. Chloride ion transport in via diffusion (periplasm)
   Chloride [periplasm] -> Chloride [cytosol]

46. Cobalt (Co+2) ABC transporter (periplasm)
   ATP [cytosol] + Co2+ [cytosol] + H2O [cytosol] -> ADP [cytosol] + Co2+ [periplasm] + H+ [cytosol] + Phosphate [cytosol]
   Genes: k141_32_32 or k141_78_89

47. Cobalt transport in via permease (no H+)
   Co2+ [periplasm] -> Co2+ [cytosol]
   Genes: k141_125_8 or k141_95_30

48. Cobalt II transport via ABC system periplasm I
   ATP [cytosol] + Co2+ [periplasm] + H2O [cytosol] -> ADP [cytosol] + Co2+ [cytosol] + H+ [cytosol] + Phosphate [cytosol]
   Genes: k141_111_12 or k141_78_89

49. Copper (Cu+2) ABC transporter (periplasm), EC 3.6.3.4
   ATP [cytosol] + Copper [cytosol] + H2O [cytosol] -> ADP [cytosol] + Copper [periplasm] + H+ [cytosol] + Phosphate [cytosol]
   Genes: k141_141_156 or k141_32_32

50. Copper transport in via permease (no H+)
   Copper [periplasm] -> Copper [cytosol]
   Genes: k141_125_8

51. Potassium ABC transporter (periplasm), EC 3.6.3.10, 3.6.3.12
   ATP [cytosol] + H2O [cytosol] + Potassium [periplasm] -> ADP [cytosol] + H+ [cytosol] + Potassium [cytosol] + Phosphate [cytosol]
   Genes: (k141_14_3 and k141_14_4) or (k141_14_3 and k141_14_4 and k141_14_5) or (k141_14_3 and k141_14_4 and k141_14_5 and k141_14_8)

52. Potassium transport out via proton antiport (periplasm)
   H+ [periplasm] + Potassium [cytosol] -> H+ [cytosol] + Potassium [periplasm]
   Genes: k141_106_20 or k141_132_4 or k141_66_57 or k141_69_17 or k141_96_43

53. Potassium transport in via proton symport (periplasm)
   H+ [periplasm] + Potassium [periplasm] -> H+ [cytosol] + Potassium [cytosol]
   Genes: k141_106_51 or k141_135_13 or k141_21_72 or k141_21_81

54. Nickle (Ni+2) ABC transporter (periplasm), EC 3.6.3.24
   ATP [cytosol] + H2O [cytosol] + Nickel [cytosol] -> ADP [cytosol] + H+ [cytosol] + Nickel [periplasm] + Phosphate [cytosol]
   Genes: k141_32_32

55. Nickel (+2) transport in via permease (no H+)
   Nickel [periplasm] -> Nickel [cytosol]
   Genes: k141_95_30

56. Nickel transport via ABC system (uptake, periplasm), EC 3.6.3.24
   ATP [cytosol] + H2O [cytosol] + Nickel [periplasm] -> ADP [cytosol] + H+ [cytosol] + Nickel [cytosol] + Phosphate [cytosol]
   Genes: k141_111_245 or k141_137_28 or k141_141_282 or k141_78_89

57. Zinc (Zn+2) ABC transporter, efflux (periplasm), EC 3.6.3.5
   ATP [cytosol] + H2O [cytosol] + Zinc [cytosol] -> ADP [cytosol] + H+ [cytosol] + Phosphate [cytosol] + Zinc [periplasm]
   Genes: k141_32_32

58. Zinc transport in via permease (no H+)
   Zinc [periplasm] -> Zinc [cytosol]
   Genes: k141_125_8

59. Zinc (Zn+2) transport via ABC system (periplasm), EC 3.6.3.5
   ATP [cytosol] + H2O [cytosol] + Zinc [periplasm] -> ADP [cytosol] + H+ [cytosol] + Phosphate [cytosol] + Zinc [cytosol]
   Genes: k141_145_63 or k141_20_12 or (k141_145_63 and k141_86_57)

Genes: k141_156_96, k141_32_32, k141_125_8, k141_106_34, k141_120_42, k141_78_89, k141_95_30, k141_141_156, k141_32_7, k141_111_12, k141_146_48, k141_78_138, k141_22_57, k141_78_20, k141_23_8, k141_86_57, k141_162_7, k141_78_139, k141_46_7, k141_82_23, k141_126_6, k141_14_3, k141_14_4, k141_14_5, k141_14_8, k141_106_51, k141_135_13, k141_21_72, k141_21_81, k141_106_20, k141_132_4, k141_66_57, k141_69_17, k141_96_43, k141_66_38, k141_141_282, k141_32_48, k141_21_70, k141_145_63, k141_20_12, k141_111_21, k141_155_55, k141_88_25, k141_39_61, k141_111_245, k141_137_28, k141_135_21, k141_106_21, k141_32_43, k141_84_23, k141_84_24, k141_84_25, k141_107_12, k141_2_27, k141_54_43